SRR9220558.asm1 (Gibbons-Lab/2021_microbiome_course_data): Propanoate metabolism
Organism: an organism or community that the file does not name
5 reactions and 4 genes.
The model file names no subsystems; reactions are grouped by the subsystem or pathway that their identifiers have in BiGG, VMH, KEGG or MetaCyc, so a group may be only a fragment of its pathway.

1. Acetyl-CoA synthase (propionate) (ACS2), EC 6.2.1.17
   ATP + CoA + Propionate (n-C3:0) -> AMP + Propanoyl-CoA + Diphosphate  (cytosol)
   Genes: k141_101_64 or k141_231_171 or k141_240_160
   MetaNetX MNXR95222

2. PACPT_1
   CoA + Propionyladenylate <-> AMP + Propanoyl-CoA  (cytosol)
   Genes: k141_101_64

3. Propionyl-CoA carboxylase (PPCOAC), EC 6.4.1.3
   ATP + Bicarbonate + Propanoyl-CoA -> ADP + H+ + (S)-Methylmalonyl-CoA + Phosphate  (cytosol)
   Genes: k141_189_159
   Rhea 23720, 23721; KEGG R01859; MetaNetX MNXR103100

4. APAT_1
   ATP + Propionate (n-C3:0) <-> Propionyladenylate + Diphosphate  (cytosol)
   Genes: k141_101_64

5. (S)-Methylmalonate semialdehyde:NAD+ oxidoreductase (CoA-propanoylating) (MMTSAO), EC 1.2.1.27
   CoA + (S)-Methylmalonate semialdehyde + NAD+ -> CO2 + NADH + Propanoyl-CoA  (cytosol)
   Rhea 31047, 31048; KEGG R00935; MetaNetX MNXR101666

Genes: k141_101_64, k141_231_171, k141_240_160, k141_189_159